# Phospholipid Biosynthesis CL(14:0/16:0/14:0/19:0cycw7) (PW650336)

Organism: Raoultella planticola ATCC 33531
Category: Metabolic
Propagated by homology from PW001035

## Summary
Phospholipids are membrane components in E. coli. The major phospholipids of E. coli are phosphatidylethanolamine, phosphatidylglycerol, and cardiolipin. All phospholipids contain sn-glycerol-3-phosphate esterified with fatty acids at the sn-1 and sn-2 positions. The reaction starts from a glycerone phosphate (dihydroxyacetone phosphate) produced in glycolysis. The glycerone phosphate is transformed into an sn-glycerol 3-phosphate (glycerol 3 phosphate) by NADPH-driven glycerol-3-phosphate dehydrogenase. sn-Glycerol 3-phosphate is transformed to a 1-acyl-sn-glycerol 3-phosphate (lysophosphatidic acid). This can be achieved by an sn-glycerol-3-phosphate acyltransferase that interacts either with a long-chain acyl-CoA or with an acyl-[acp]. The 1-acyl-sn-glycerol 3-phosphate is transformed into a 1,2-diacyl-sn-glycerol 3-phosphate (phosphatidic acid) through a 1-acylglycerol-3-phosphate O-acyltransferase. This compound is then converted into a CPD-diacylglycerol through a CTP phosphatidate cytididyltransferase. CPD-diacylglycerol can be transformed either into an L-1-phosphatidylserine or an L-1-phosphatidylglycerol-phosphate through a phosphatidylserine synthase or a phosphatidylglycerophosphate synthase, respectively. The L-1-phosphatidylserine transforms into L-1-phosphatidylethanolamine through a phosphatidylserine decarboxylase. On the other hand, L-1-phosphatidylglycerol-phosphate gets transformed into an L-1-phosphatidyl-glycerol through a phosphatidylglycerophosphatase. These 2 products combine to produce a cardiolipin and an ethanolamine. The L-1 phosphatidyl-glycerol can also interact with cardiolipin synthase resulting in a glycerol and a cardiolipin.

## Metabolites
acyl-[acp] ; a holo-[acyl-carrier protein]; Carbon dioxide; CDP-DG(14:0/16:0); CDP-DG(14:0/19:0cycw7); CL(14:0/16:0/14:0/19:0cycw7); Coenzyme A; Cytidine monophosphate; Cytidine triphosphate; Dihydroxyacetone phosphate; Ethanolamine; Glycerol; Glycerol 3-phosphate; Hydrogen Ion; L-Serine; LysoPA(14:0/0:0); NADP; NADPH; PA(14:0/16:0); PE(14:0/16:0); PG(14:0/16:0); PG(14:0/19:0cycw7); PGP(14:0/19:0cycw7); Phosphate; PS(14:0/16:0); Pyrophosphate; Tetradecanoyl-CoA ; Water